One subsystem of model (segrelab/GEM-mit1002), a genome-scale metabolic model of an organism or community that the file does not name: 20 reactions and 17 genes.
The model file names no subsystems; reactions are grouped by the subsystem or pathway that their identifiers have in BiGG, VMH, KEGG or MetaCyc, so a group may be only a fragment of its pathway.

1. Transport of succinate, extracellular, EC 2.A.56.-.-
   Succinate [extracellular space] + H+ [extracellular space] <-> Succinate [cytosol] + H+ [cytosol]
   Genes: pecpul1_TRAPT1

2. Na+/Proline-L symporter
   L-Proline [extracellular space] + Na+ [extracellular space] <-> L-Proline [cytosol] + Na+ [cytosol]
   Genes: putP or putP

3. calcium transport in/out via proton antiporter, EC 2.A.19.-.-
   Ca2+ [cytosol] + H+ [extracellular space] <-> Ca2+ [extracellular space] + H+ [cytosol]
   Genes: G_WP_014948348.1 and G_WP_049585898.1

4. Transport of thymidine, extracellular
   H+ [extracellular space] + Thymidine [extracellular space] <-> H+ [cytosol] + Thymidine [cytosol]
   Genes: G_WP_049585822.1

5. Ammonia transport via diffusion
   NH3 [extracellular space] <-> NH3 [cytosol]
   Genes: G_WP_049586704.1 and G_WP_014948004.1

6. potassium irreversible transport via proton symporter, EC 2.A.37.-.-
   H+ [extracellular space] + K+ [extracellular space] <-> H+ [cytosol] + K+ [cytosol]
   Genes: G_WP_014947725.1 or trkA

7. Transport of deoxyadenosine, extracellular
   H+ [extracellular space] + Deoxyadenosine [extracellular space] <-> H+ [cytosol] + Deoxyadenosine [cytosol]
   Genes: G_WP_049585822.1

8. Transport of deoxycytidine, extracellular
   H+ [extracellular space] + Deoxycytidine [extracellular space] <-> H+ [cytosol] + Deoxycytidine [cytosol]
   Genes: G_WP_014950809.1

9. Thiamine transporter
   H+ [extracellular space] + Thiamin [extracellular space] <-> H+ [cytosol] + Thiamin [cytosol]
   Genes: G_WP_014950772.1

10. Butyrate transport via proton symport, reversible
   H+ [extracellular space] + Butyrate [extracellular space] <-> H+ [cytosol] + Butyrate [cytosol]
   Genes: G_WP_049587759.1

11. L-lactate reversible transport via proton symport
   H+ [extracellular space] + L-Lactate [extracellular space] <-> H+ [cytosol] + L-Lactate [cytosol]
   Genes: G_WP_049586622.1

12. Guanosine ion-coupled transport
   H+ [extracellular space] + Guanosine [extracellular space] <-> H+ [cytosol] + Guanosine [cytosol]
   Genes: G_WP_049585822.1

13. phosphate transport in/out via three Na+ symporter, EC 2.A.58.-.-
   Phosphate [extracellular space] + 3 Na+ [extracellular space] -> Phosphate [cytosol] + 3 Na+ [cytosol]
   Genes: G_WP_049586976.1 and G_WP_049588150.1

14. adenine transport in via proton symport
   H+ [extracellular space] + Adenine [extracellular space] <-> H+ [cytosol] + Adenine [cytosol]
   Genes: G_WP_049585822.1

15. glycine transport in via sodium symport (periplasm)
   Glycine [extracellular space] + Na+ [extracellular space] <-> Glycine [cytosol] + Na+ [cytosol]
   Genes: G_WP_014949007.1 or G_WP_014998704.1

16. H2Ot5
   H2O [extracellular space] <-> H2O [cytosol]

17. acetate reversible transport via proton symport, EC 2.A.1.13.-
   Acetate [extracellular space] + H+ [extracellular space] <-> Acetate [cytosol] + H+ [cytosol]

18. Methanol diffusion
   Methanol [extracellular space] <-> Methanol [cytosol]

19. nitric oxide transport via diffusion (extracellular to periplasm)
   NO [cytosol] <-> NO [extracellular space]

20. L-Valine:sodium symport
   L-Valine [extracellular space] + Na+ [extracellular space] -> L-Valine [cytosol] + Na+ [cytosol]

Subsystem: Transport, extracellular